C_beijerinckii_791 (DriesClose/Validation-PaRMMoSaHN): phosphatidylethanolamine biosynthesis I
Organism: an organism or community that the file does not name
17 reactions and 1 gene.

1. Phsophatidyl-L-serine carboxy-lyase (rxn06090_c0), EC 4.1.1.65
   H+ + ps_BS => CO2 + Phosphatidylethanolamine  (cytosol)
   Genes: HFBJIN_00140

2. Phosphatidylserine decarboxylase (n-C12:0) (rxn09197_c0), EC 4.1.1.65
   2 H+ + phosphatidylserine didodecanoyl => CO2 + phosphatidylethanolamine didodecanoyl  (cytosol)
   Genes: HFBJIN_00140

3. Phosphatidylserine decarboxylase (n-C14:0) (rxn09198_c0), EC 4.1.1.65
   2 H+ + phosphatidylserine ditetradecanoyl => CO2 + phosphatidylethanolamine ditetradecanoyl  (cytosol)
   Genes: HFBJIN_00140

4. Phosphatidylserine decarboxylase (n-C14:1) (rxn09199_c0), EC 4.1.1.65
   2 H+ + phosphatidylserine ditetradec-7-enoyl => CO2 + phosphatidylethanolamine ditetradec-7-enoyl  (cytosol)
   Genes: HFBJIN_00140

5. Phosphatidylserine decarboxylase (n-C16:0) (rxn09200_c0), EC 4.1.1.65
   2 H+ + phosphatidylserine dihexadecanoyl => CO2 + phosphatidylethanolamine dihexadecanoyl  (cytosol)
   Genes: HFBJIN_00140

6. Phosphatidylserine decarboxylase (n-C16:1) (rxn09201_c0), EC 4.1.1.65
   2 H+ + phosphatidylserine dihexadec-9-enoyl => CO2 + phosphatidylethanolamine dihexadec-9enoyl  (cytosol)
   Genes: HFBJIN_00140

7. Phosphatidylserine decarboxylase (n-C18:0) (rxn09202_c0), EC 4.1.1.65
   2 H+ + phosphatidylserine dioctadecanoyl => CO2 + phosphatidylethanolamine dioctadecanoyl  (cytosol)
   Genes: HFBJIN_00140

8. Phosphatidylserine decarboxylase (n-C18:1) (rxn09203_c0), EC 4.1.1.65
   2 H+ + phosphatidylserine dioctadec-11-enoyl => CO2 + phosphatidylethanolamine dioctadec-11-enoyl  (cytosol)
   Genes: HFBJIN_00140

9. Phosphatidylserine decarboxylase (Ecoli) (rxn10110_c0), EC 4.1.1.65
   H+ + phosphatidylserine (Ecoli) => CO2 + Phosphatidylethanolamine (Ecoli)  (cytosol)
   Genes: HFBJIN_00140

10. isoheptadecanoyl-phosphatidylserine decarboxylase (rxn10232_c0), EC 4.1.1.65
   2 H+ + Diisoheptadecanoylphosphatidylserine <=> CO2 + Diisoheptadecanoylphosphatidylethanolamine  (cytosol)
   Genes: HFBJIN_00140

11. anteisoheptadecanoyl-phosphatidylserine decarboxylase (rxn10233_c0), EC 4.1.1.65
   2 H+ + Dianteisoheptadecanoylphosphatidylserine <=> CO2 + Dianteisoheptadecanoylphosphatidylethanolamine  (cytosol)
   Genes: HFBJIN_00140

12. isotetradecanoyl-phosphatidylserine decarboxylase (rxn10234_c0), EC 4.1.1.65
   2 H+ + Diisotetradecanoylphosphatidylserine <=> CO2 + Diisotetradecanoylphosphatidylethanolamine  (cytosol)
   Genes: HFBJIN_00140

13. isopentadecanoyl-phosphatidylserine decarboxylase (rxn10235_c0), EC 4.1.1.65
   2 H+ + Diisopentadecanoylphosphatidylserine <=> CO2 + Diisopentadecanoylphosphatidylethanolamine  (cytosol)
   Genes: HFBJIN_00140

14. anteisopentadecanoyl-phosphatidylserine decarboxylase (rxn10236_c0), EC 4.1.1.65
   2 H+ + Dianteisopentadecanoylphosphatidylserine <=> CO2 + Dianteisopentadecanoylphosphatidylethanolamine  (cytosol)
   Genes: HFBJIN_00140

15. isohexadecanoyl-phosphatidylserine decarboxylase (rxn10237_c0), EC 4.1.1.65
   2 H+ + Diisohexadecanoylphosphatidylserine <=> CO2 + Diisohexadecanoylphosphatidylethanolamine  (cytosol)
   Genes: HFBJIN_00140

16. archaetidylserine decarboxylase (rxn10440_c0), EC 4.1.1.65
   H+ + 2,3-O-phytanyl-sn-glycero-1-phosphoserine => CO2 + 2,3-O-phytanyl-sn-glycero-1-phosphoethanolamine  (cytosol)
   Genes: HFBJIN_00140

17. hydroxyarchaetidylserine decarboxylase (rxn10553_c0), EC 4.1.1.65
   H+ + 2-O-(3’-hydroxy)phytanyl-3-O-phytanyl-sn-glycero-l-phosphoserine => CO2 + 2-O-(3’-hydroxy)phytanyl-3-O-phytanyl-sn-glycero-l-phosphoethanolamine  (cytosol)
   Genes: HFBJIN_00140